Pathway: Protein export - Sphingomonas sp. FARSPH
KEGG pathway sphf03060
Organism: Sphingomonas sp. FARSPH (Prokaryotes > Bacteria > Alphaproteobacteria > Sphingomonas)
The steps and any description are KEGG's general ones. This genome's genes are matched to them by orthology.
Class: Genetic Information Processing > Folding, sorting and degradation

## Genes
DM480_01890: preprotein translocase subunit SecY [K03076]
DM480_02035: preprotein translocase subunit SecE [K03073]
secG (DM480_15120): preprotein translocase subunit SecG [K03075]
secD (DM480_02780): protein translocase subunit SecD [K03072]
secF (DM480_02785): protein translocase subunit SecF [K03074]
yajC (DM480_02775): preprotein translocase subunit YajC [K03210]
DM480_01495: membrane protein insertase YidC [K03217]
DM480_12390: preprotein translocase subunit SecA [K03070; EC 7.4.2.8]
DM480_01525: protein-export chaperone SecB [K03071]
DM480_00635: signal recognition particle protein [K03106; EC 3.6.5.4]
ffs (DM480_00815): signal recognition particle sRNA small type [K01983]
DM480_00645: signal recognition particle-docking protein FtsY [K03110]
DM480_11565: Sec-independent protein translocase TatA [K03116]
tatB (DM480_11570): twin-arginine translocase subunit TatB [K03117]
tatC (DM480_11575): twin-arginine translocase subunit TatC [K03118]
lepB (DM480_02470): signal peptidase I [K03100; EC 3.4.21.89]
lepB (DM480_05225): signal peptidase I [K03100; EC 3.4.21.89]
lspA (DM480_09785): signal peptidase II [K03101; EC 3.4.23.36]
lspA (DM480_16495): signal peptidase II [K03101; EC 3.4.23.36]
